AGORA2 Lactobacillus paracasei Lc 10: Aminosugar metabolism
Organism: Lactobacillus paracasei Lc 10
12 reactions and 20 genes.
Reactions are grouped by the subsystem they have in other AGORA2 strains.

1. Phosphoacetylglucosamine Mutase, EC 5.4.2.3
   N-acetyl-D-glucosamine 6-phosphate(2-) <-> N-Acetyl-D-glucosamine 1-phosphate  (cytoplasm)
   Genes: WP_003577427.1 or LCALC10_RS12120

2. UDP-N-Acetylglucosamine Diphosphorylase, EC 2.7.7.23
   N-Acetyl-D-glucosamine 1-phosphate + H+ + UTP -> Diphosphate + UDP-N-acetyl-alpha-D-glucosamine(2-)  (cytoplasm)
   Genes: 1051655.5.2562_5_4.peg

3. UDP-N-acetylglucosamine 2-epimerase, EC 5.1.3.14
   UDP-N-acetyl-alpha-D-glucosamine(2-) <-> UDP-N-acetyl-D-mannosamine  (cytoplasm)

4. beta-1,4-N-acetylmannosaminyltransferase, EC 2.4.1.187
   UDP-N-acetyl-D-mannosamine + Undecaprenyl diphospho N-acetyl-glucosamine <-> N-Acetyl-beta-D-mannosaminyl-1,4-N-acetyl-D- glucosaminyldiphosphoundecaprenol + H+ + UDP  (cytoplasm)

5. UDP-N-Acetylglucosamine 4-Epimerase, EC 5.1.3.7
   UDP-N-acetyl-alpha-D-glucosamine(2-) <-> UDP-N-acetyl-D-galactosamine(2-)  (cytoplasm)
   Genes: WP_003563715.1 or WP_003605568.1 or LCALC10_RS10685 or LCALC10_RS04385

6. UDP-N-acetylglucosamine 1-carboxyvinyltransferase (EC 2.5.1.7)
   Phosphoenolpyruvate + UDP-N-acetyl-alpha-D-glucosamine(2-) <-> phosphate + UDP-N-acetyl-3-O-(1-carboxyvinyl)-D-glucosamine  (cytoplasm)
   Genes: WP_003567689.1 or LCALC10_RS01775

7. N-Acetylglucosamine-6-Phosphate Deacetylase, EC 3.5.1.25
   N-acetyl-D-glucosamine 6-phosphate(2-) + H2O -> Acetate + D-Glucosamine 6-phosphate  (cytoplasm)
   Genes: LCALC10_RS05000 or LCALC10_RS12045 or WP_003605400.1 or WP_003604223.1

8. Glucosamine-6-Phosphate Deaminase, EC 3.5.99.6
   D-Glucosamine 6-phosphate + H2O -> D-Fructose 6-phosphate + Ammonium  (cytoplasm)
   Genes: WP_003571992.1 or LCALC10_RS00550

9. Glutamine-Fructose-6-Phosphate Transaminase, EC 2.6.1.16
   D-Fructose 6-phosphate + L-glutamine -> D-Glucosamine 6-phosphate + L-glutamate  (cytoplasm)
   Genes: 1051655.5.958.peg

10. Hexosaminidase, EC 3.2.1.52
   N,N-diacetylchitobiose + H2O <-> 2 N-acetyl-D-glucosamine  (cytoplasm)
   Genes: LCALC10_RS12065 or WP_003604222.1

11. N-Acetyl-D-Mannosamine Kinase, EC 2.7.1.60
   N-acetyl-D-mannosamine + ATP -> N-acetyl-D-mannosamine 6-phosphate(2-) + ADP + H+  (cytoplasm)
   Genes: WP_003606119.1 or LCALC10_RS01305

12. UDPglucosamine 4-epimerase
   UDP-glucosamine <-> UDP-galactosamine  (cytoplasm)
   Genes: WP_003605568.1 or WP_003563715.1 or LCALC10_RS10685 or LCALC10_RS04385